Nitrogen metabolism in an organism or community that the file does not name
Subsystem of SRR9206191.asm1 (Gibbons-Lab/2021_microbiome_course_data), a genome-scale metabolic model of an organism or community that the file does not name. It holds 14 reactions and 11 genes.
The model file names no subsystems; reactions are grouped by the subsystem or pathway that their identifiers have in BiGG, VMH, KEGG or MetaCyc, so a group may be only a fragment of its pathway.

reaction | equation | compartment | EC | gene rule | PMID
Agmatine deaminase | Agmatine + H2O → N-Carbamoylputrescine + Ammonium | cytosol | 3.5.3.12 | k141_35_140 | -
N-carbamoylputrescine amidohydrolase | N-Carbamoylputrescine + 2 H2O + H+ → Bicarbonate + Ammonium + Putrescine | cytosol | - | k141_35_141 | -
Allantoinase | Allantoin + H2O → Allantoate + H+ | cytosol | 3.5.2.5 | k141_93_27 | -
Glycine cleavage system, cytosol | CO2 + 5,10-Methylenetetrahydrofolate + NADH + Ammonium → Glycine + NAD+ + 5,6,7,8-Tetrahydrofolate | cytosol | 1.4.4.2, 1.8.1.4, 2.1.2.10 | k141_108_6 | -
NADH:flavorubredoxin oxidoreductase | H+ + NADH + 2 Nitric oxide → H2O + Nitrous oxide + NAD+ | cytosol | 1.7.1.14 | k141_18_12 or (k141_18_12 and k141_27_31) | -
Nitrous oxide reductase (nadh) | H+ + Nitrous oxide + NADH → H2O + Nitrogen + NAD+ | cytosol | 1.7.99.6 | k141_38_120 | -
Nitrite Reductase (NADPH) | 5 H+ + 3 NADPH + Nitrite → 2 H2O + 3 NADP+ + Ammonium | cytosol | 1.7.1.4 | k141_106_7 | -
Nitrite Reductase (Ubiquinole-8, periplasm) | 2 H+ [periplasm] + Nitrite [periplasm] + 3 Ubiquinol-8 [cytosol] → 2 H2O [periplasm] + Ammonium [periplasm] + 3 Ubiquinone-8 [cytosol] | several | - | k141_50_75 | -
Nitrite Reductase (Menaquinole-8, periplasm) | 2 H+ [periplasm] + 3 Menaquinol 8 [cytosol] + Nitrite [periplasm] → 2 H2O [periplasm] + 3 Menaquinone 8 [cytosol] + Ammonium [periplasm] | several | - | k141_50_75 | -
Nitrite reductase (NADH) | 4 H+ + 3 NADH + Nitrite → H2O + 3 NAD+ + Ammonium hydroxide | cytosol | - | k141_106_7 | -
Nitrite reductase (NADPH) | 4 H+ + 3 NADPH + Nitrite → H2O + 3 NADP+ + Ammonium hydroxide | cytosol | 1.7.1.4 | k141_106_7 | -
Ureidoglycolate hydrolase | H2O + 2 H+ + (-)-Ureidoglycolate → CO2 + Glyoxylate + 2 Ammonium | cytosol | 3.5.1.116, 3.5.3.19 | - | -
Glutamate dehydrogenase (NAD) | L-Glutamate + H2O + NAD+ ⇌ 2-Oxoglutarate + 2 H+ + NADH + Ammonia | cytosol | 1.4.1.2, 1.4.1.3, 1.4.1.4 | k141_32_291 | -
L-glutamate ferredoxin oxidoreductase | 2-Oxoglutarate + 2 Reduced ferredoxin + L-Glutamine + 2 H+ → 2 Oxidized ferredoxin + 2 L-Glutamate | cytosol | 1.4.7.1 | k141_51_18 | -